# Chloroalkane and chloroalkene degradation - Streptococcus suis ST3 (serotype 3)
KEGG pathway sst00625
Organism: Streptococcus suis ST3 (serotype 3) (Prokaryotes > Bacteria > Bacilli > Streptococcus)
The steps and any description are KEGG's general ones. This genome's genes are matched to them by orthology.
Class: Metabolism > Xenobiotics biodegradation and metabolism

[Reactions]
  trans-3-Chloro-2-propene-1-ol => trans-3-Chloroallyl aldehyde. trans-3-Chloro-2-propene-1-ol + NAD+ <=> trans-3-Chloroallyl aldehyde + NADH + H+ (R05233, EC 1.1.1.1). Catalysed by acetaldehyde dehydrogenase / alcohol dehydrogenase: SSUST3_0284; alcohol dehydrogenase, propanol-preferring: adhP (SSUST3_0283).
  cis-3-Chloro-2-propene-1-ol => cis-3-Chloroallyl aldehyde. cis-3-Chloro-2-propene-1-ol + NAD+ <=> cis-3-Chloroallyl aldehyde + NADH + H+ (R05234, EC 1.1.1.1). Catalysed by acetaldehyde dehydrogenase / alcohol dehydrogenase: SSUST3_0284; alcohol dehydrogenase, propanol-preferring: adhP.
